Nicotinate and nicotinamide metabolism in Ligilactobacillus salivarius
Subsystem of Lactobacillus salivarius strain JCM 1042 (Tjmoutinho/Lactobacillus), a genome-scale metabolic model of Ligilactobacillus salivarius. It holds 8 reactions and 7 genes.
The model file names no subsystems; reactions are grouped by the subsystem or pathway that their identifiers have in BiGG, VMH, KEGG or MetaCyc, so a group may be only a fragment of its pathway.

- H2O + Nicotinamide → NH3 + Niacin in the cytosol. Nicotinamide amidohydrolase (EC 3.5.1.19, 3.5.1.4), encoded by 1624__SBML_DOT6SBML_DOT__peg_._1083.
- PPi + Nicotinate ribonucleotide ⇌ PRPP + Niacin in the cytosol. Nicotinate D-ribonucleotide:diphosphate phosphoribosyltransferase (EC 2.4.2.11), encoded by 1624__SBML_DOT6SBML_DOT__peg_._852.
- H+ + PRPP + Quinolinate → CO2 + PPi + Nicotinate ribonucleotide in the cytosol. Nicotinate-nucleotide:pyrophosphate phosphoribosyltransferase (carboxylating) (EC 2.4.2.19), encoded by 1624__SBML_DOT6SBML_DOT__peg_._901.
- ATP + Nicotinate ribonucleotide ⇌ PPi + Deamido-NAD in the cytosol. ATP:nicotinamide-nucleotide adenylyltransferase (EC 2.7.7.1, 2.7.7.18), encoded by 1624__SBML_DOT6SBML_DOT__peg_._175 or 1624__SBML_DOT6SBML_DOT__peg_._175.
- ATP + NH3 + Deamido-NAD → NAD + PPi + AMP + 2 H+ in the cytosol. deamido-NAD+:ammonia ligase (AMP-forming) (EC 6.3.1.5, 6.3.5.1), encoded by 1624__SBML_DOT6SBML_DOT__peg_._851.
- ATP + N-Ribosylnicotinamide ⇌ ADP + H+ + Nicotinamide ribonucleotide in the cytosol. ATP:N-ribosylnicotinamide 5'-phosphotransferase (EC 2.7.1.22), encoded by 1624__SBML_DOT6SBML_DOT__peg_._246.
- ATP + Nicotinamide ribonucleotide ⇌ NAD + PPi in the cytosol. ATP:nicotinamide-nucleotide adenylyltransferase (EC 2.7.7.1, 2.7.7.18), encoded by 1624__SBML_DOT6SBML_DOT__peg_._175.
- ATP + NAD ⇌ NADP + ADP + H+ in the cytosol. ATP:NAD+ 2'-phosphotransferase (EC 2.7.1.23), encoded by 1624__SBML_DOT6SBML_DOT__peg_._896.